One subsystem of Path2Models BMID000000142438, a genome-scale metabolic model of Streptococcus intermedius (strain JTH08): 7 reactions and 7 genes.
The model assigns no subsystems; reactions are grouped by the KEGG pathway of their KEGG reaction, so a group may be only a fragment of its pathway. Arrows are two-way because the pipeline did not curate directions.

1. Hydrogen selenide:NADP+ oxidoreductase, EC 1.8.1.2, 1.8.1.9
   2 H(+) + 3 H2O + 3 NADP(+) + hydrogen selenide <=> 5 H(+) + selenous acid + 3 NADPH  (intracellular)
   Genes: SCIM_0350 or SCIM_1091
   KEGG R03596

2. Selenomethionine:tRNAMet ligase (AMP-forming), EC 6.1.1.10
   diphosphate(3-) + AMP + Sem-tRNA(Met) <=> L-selenomethionine + ATP + tRNA(Met)  (intracellular)
   Genes: SCIM_0454
   KEGG R04773

3. 5-methyltetrahydropteroyltri-L-glutamate:L-selenohomocysteine Se-methyltransferase, EC 2.1.1.13, 2.1.1.14
   5 H(+) + L-selenomethionine + tetrahydropteroyltri-L-glutamate(4-) <=> 5 H(+) + selenohomocysteine + 5-methyltetrahydropteroyltri-L-glutamate(4-)  (intracellular)
   Genes: SCIM_0238
   KEGG R09365

4. Selenocystathionine L-homocysteine-lyase (deaminating), EC 4.4.1.8
   2 H(+) + NH4(+) + pyruvate + selenohomocysteine <=> 2 H(+) + L-selenocystathionine + H2O  (intracellular)
   Genes: SCIM_0431 or SCIM_0955
   KEGG R04941

5. L-selenocysteine selenide-lyase (L-alanine-forming), EC 4.4.1.16
   H(+) + L-alanine zwitterion + an oxidized electron acceptor + hydrogen selenide <=> AH2 + L-selenocysteine zwitterion  (intracellular)
   Genes: SCIM_0344
   KEGG R03599

6. Se-methyl-L-selenocysteine methaneselenol-lyase (deaminating; pyruvate-forming), EC 4.4.1.16
   H2O + Se-methyl-L-selenocysteine zwitterion <=> NH4(+) + pyruvate + methylselenol  (intracellular)
   Genes: SCIM_0344
   KEGG R09366

7. methaneselenol:NADP+ oxidoreductase, EC 1.8.1.9
   2 H2O + 2 NADP(+) + methylselenol <=> 2 H(+) + Methylselenic acid + 2 NADPH  (intracellular)
   Genes: SCIM_0350 or SCIM_1091
   KEGG R09372

Subsystem: Selenocompound metabolism